model_cameo (sulheim/iKS1317): Galactose metabolism
Organism: Streptomyces coelicolor A3(2)
9 reactions and 7 genes.
The model file names no subsystems; reactions are grouped by the subsystem or pathway that their identifiers have in BiGG, VMH, KEGG or MetaCyc, so a group may be only a fragment of its pathway.

reaction | equation | compartment | EC | gene rule | PMID
epimelibiose galactohydrolase | H2O + Epimelibiose => D-Galactose + D-Mannose | cytoplasm | 3.2.1.22 | SCO0274 or SCO0284 or SCO0541 | -
D-galactose 1-epimerase | D-Galactose <=> alpha-D-Galactose | cytoplasm | 5.1.3.3 | SCO2393 or SCO2407 | -
galactose-6-phosphate isomerase | D-Galactose 6-phosphate <=> D-Tagatose 6-phosphate | cytoplasm | - | SCO5849 | -
1-alpha-D-Galactosyl-myo-inositol galactohydrolase | H2O + 1-alpha-D-Galactosyl-myo-inositol => D-Galactose + myo-Inositol | cytoplasm | 3.2.1.22 | SCO0274 or SCO0284 or SCO0541 | -
galactosylglycerol galactohydrolase | H2O + Galactosylglycerol => Glycerol + D-Galactose | cytoplasm | 3.2.1.22 | SCO0274 or SCO0284 or SCO0541 | -
melibiitol galactohydrolase | H2O + Melibiitol => D-Sorbitol + D-Galactose | cytoplasm | 3.2.1.22 | SCO0274 or SCO0284 or SCO0541 | -
UTP--hexose-1-phosphate uridylyltransferase | H+ + alpha-D-Galactose 1-phosphate + UTP => Diphosphate + UDPgalactose | cytoplasm | 2.7.7.10, 2.7.7.64 | SCO3138 | -
Alpha-galactosidase | H2O + Stachyose => D-Galactose + Raffinose | cytoplasm | 3.2.1.22, 3.2.1.26 | SCO0274 or SCO0284 or SCO0541 | -
raffinose galactohydrolase | H2O + Raffinose => Sucrose + D-Galactose | cytoplasm | 3.2.1, 3.2.1.22 | SCO0274 or SCO0284 or SCO0541 | -

Genes: SCO0274, SCO0284, SCO0541, SCO5849, SCO3138, SCO2393, SCO2407